Anabaena_variabilis_ATCC_29413_(Anabaena_flos-aquae_UTEX_1444)_SEED_model (kbaseattic/transform): Carbon fixation in photosynthetic organisms
Organism: Trichormus variabilis ATCC 29413
5 reactions and 9 genes.
The model file names no subsystems; reactions are grouped by the subsystem or pathway that their identifiers have in BiGG, VMH, KEGG or MetaCyc, so a group may be only a fragment of its pathway.

1. Sedoheptulose 1,7-bisphosphate 1-phosphohydrolase, EC 3.1.3.37
   H2O + Sedoheptulose 1,7-bisphosphate -> Sedoheptulose7-phosphate + H+ + Phosphate  (cytosol_0)
   Genes: Anabaena_variabilis.CDS.4969

2. D-Fructose 6-phosphate:D-glyceraldehyde-3-phosphate glycolaldehyde, EC 2.2.1.1
   Glyceraldehyde3-phosphate + D-fructose-6-phosphate <-> D-Erythrose4-phosphate + D-Xylulose5-phosphate  (cytosol_0)
   Genes: Anabaena_variabilis.CDS.4912 or Anabaena_variabilis.CDS.2940 or Anabaena_variabilis.CDS.2592

3. Sedoheptulose 1,7-bisphosphate D-glyceraldehyde-3-phosphate-lyase, EC 4.1.2.13
   Sedoheptulose 1,7-bisphosphate <-> D-Erythrose4-phosphate + Glycerone-phosphate  (cytosol_0)
   Genes: Anabaena_variabilis.CDS.3567 or Anabaena_variabilis.CDS.2518

4. ATP:D-ribulose-5-phosphate 1-phosphotransferase, EC 2.7.1.19
   ATP + D-Ribulose5-phosphate <-> D-Ribulose 1,5-bisphosphate + ADP  (cytosol_0)
   Genes: Anabaena_variabilis.CDS.1588

5. D-Ribulose 1,5-bisphosphate carboxy-lyase (dimerizing), EC 4.1.1.39
   D-Ribulose 1,5-bisphosphate + H2O + CO2 <-> 2 H+ + 2 3-Phosphoglycerate  (cytosol_0)
   Genes: Anabaena_variabilis.CDS.5223 or Anabaena_variabilis.CDS.5225